NP_bin_56_pep (JianfengLiu1/Biohydrogen_GEMs_iMeta): Purine and Pyrimidine Biosynthesis
Organism: an organism or community that the file does not name
26 reactions and 19 genes.
The model file names no subsystems; reactions are grouped by the subsystem or pathway that their identifiers have in BiGG, VMH, KEGG or MetaCyc, so a group may be only a fragment of its pathway.

1. Adenylosuccinate synthase (ADSS), EC 6.3.4.4
   L-Aspartate + GTP + IMP -> N6-(1,2-Dicarboxyethyl)-AMP + GDP + 2 H+ + Phosphate  (cytosol)
   Genes: NP_bin_56_GM000262

2. Adenylsuccinate lyase (ADSL1r), EC 4.3.2.2
   N6-(1,2-Dicarboxyethyl)-AMP <-> AMP + Fumarate  (cytosol)
   Genes: NP_bin_56_GM001702

3. Adenylosuccinate lyase (ADSL2r), EC 4.3.2.2
   (S)-2-[5-Amino-1-(5-phospho-D-ribosyl)imidazole-4-carboxamido]succinate <-> 5-Amino-1-(5-Phospho-D-ribosyl)imidazole-4-carboxamide + Fumarate  (cytosol)
   Genes: NP_bin_56_GM001702

4. Phosphoribosylaminoimidazolecarboxamide formyltransferase (AICART), EC 2.1.2.3
   10-Formyltetrahydrofolate + 5-Amino-1-(5-Phospho-D-ribosyl)imidazole-4-carboxamide <-> 5-Formamido-1-(5-phospho-D-ribosyl)imidazole-4-carboxamide + 5,6,7,8-Tetrahydrofolate  (cytosol)

5. IMP cyclohydrolase (IMPC), EC 2.1.2.3, 3.5.4.10
   H2O + IMP <-> 5-Formamido-1-(5-phospho-D-ribosyl)imidazole-4-carboxamide  (cytosol)

6. Phosphoribosylglycinamide formyltransferase (GARFT), EC 2.1.2.2
   10-Formyltetrahydrofolate + N1-(5-Phospho-D-ribosyl)glycinamide <-> N2-Formyl-N1-(5-phospho-D-ribosyl)glycinamide + H+ + 5,6,7,8-Tetrahydrofolate  (cytosol)
   Genes: NP_bin_56_GM000627 or NP_bin_56_GM001704

7. Phosphoribosylformylglycinamidine synthase (PRFGS), EC 6.3.5.3
   ATP + N2-Formyl-N1-(5-phospho-D-ribosyl)glycinamide + L-Glutamine + H2O -> ADP + 2-(Formamido)-N1-(5-phospho-D-ribosyl)acetamidine + L-Glutamate + 2 H+ + Phosphate  (cytosol)
   Genes: NP_bin_56_GM001700 or (NP_bin_56_GM001699 and NP_bin_56_GM001700)

8. Phosphoribosylaminoimidazole synthase (PRAIS), EC 6.3.3.1
   ATP + 2-(Formamido)-N1-(5-phospho-D-ribosyl)acetamidine -> ADP + 5-amino-1-(5-phospho-D-ribosyl)imidazole + H+ + Phosphate  (cytosol)
   Genes: NP_bin_56_GM000628 or NP_bin_56_GM001704

9. Phosphoribosylaminoimidazole carboxylase (AIRC2), EC 6.3.4.18
   5-amino-1-(5-phospho-D-ribosyl)imidazole + ATP + Bicarbonate -> 5-phosphoribosyl-5-carboxyaminoimidazole + ADP + H+ + Phosphate  (cytosol)
   Genes: NP_bin_56_GM000872

10. Phosphoribosylaminoimidazole carboxylase (mutase rxn) (AIRC3), EC 5.4.99.18
   5-amino-1-(5-phospho-D-ribosyl)imidazole-4-carboxylate <-> 5-phosphoribosyl-5-carboxyaminoimidazole  (cytosol)
   Genes: NP_bin_56_GM000872

11. Fumarate dependent DHORD (DHORDfum), EC 1.3.98.1
   (S)-Dihydroorotate + Fumarate -> Orotate + Succinate  (cytosol)
   Genes: NP_bin_56_GM001168

12. Orotate phosphoribosyltransferase (ORPT), EC 2.4.2.10
   Orotidine 5'-phosphate + Diphosphate <-> Orotate + 5-Phospho-alpha-D-ribose 1-diphosphate  (cytosol)

13. Glutamine phosphoribosyldiphosphate amidotransferase (GLUPRT), EC 2.4.2.14
   L-Glutamine + H2O + 5-Phospho-alpha-D-ribose 1-diphosphate -> L-Glutamate + Diphosphate + 5-Phospho-beta-D-ribosylamine  (cytosol)
   Genes: NP_bin_56_GM000629

14. Phosphoribosylglycinamide synthase (PRAGSr), EC 6.3.4.13
   ATP + Glycine + 5-Phospho-beta-D-ribosylamine <-> ADP + N1-(5-Phospho-D-ribosyl)glycinamide + H+ + Phosphate  (cytosol)
   Genes: NP_bin_56_GM001704

15. GAR transformylase-T (GART), EC 2.1.2.-
   ATP + Formate + N1-(5-Phospho-D-ribosyl)glycinamide -> ADP + N2-Formyl-N1-(5-phospho-D-ribosyl)glycinamide + H+ + Phosphate  (cytosol)
   Genes: NP_bin_56_GM000627

16. Aspartate carbamoyltransferase (ASPCT), EC 2.1.3.2
   L-Aspartate + Carbamoyl phosphate -> N-Carbamoyl-L-aspartate + H+ + Phosphate  (cytosol)
   Genes: NP_bin_56_GM001177

17. Dihydroorotase (DHORTS), EC 3.5.2.3
   (S)-Dihydroorotate + H2O <-> N-Carbamoyl-L-aspartate + H+  (cytosol)
   Genes: NP_bin_56_GM000024

18. CTP synthase (glutamine) (CTPS2), EC 6.3.4.2
   ATP + L-Glutamine + H2O + UTP -> ADP + CTP + L-Glutamate + 2 H+ + Phosphate  (cytosol)
   Genes: NP_bin_56_GM000550

19. Dihydroorotic acid (menaquinone-8) (DHORD5)
   (S)-Dihydroorotate + Menaquinone 8 -> Menaquinol 8 + Orotate  (cytosol)
   Genes: NP_bin_56_GM001787 and NP_bin_56_GM001788

20. Dihydoorotic acid dehydrogenase  irreversible (DHORDi), EC 1.3.99.11
   (S)-Dihydroorotate + O2 -> Hydrogen peroxide + Orotate  (cytosol)
   Genes: NP_bin_56_GM001787

21. IMP dehydrogenase (IMPD), EC 1.1.1.205
   H2O + IMP + NAD+ -> H+ + NADH + Xanthosine 5'-phosphate  (cytosol)
   Genes: NP_bin_56_GM000027

22. GMP synthase (GMPS2), EC 6.3.5.2
   ATP + L-Glutamine + H2O + Xanthosine 5'-phosphate -> AMP + L-Glutamate + GMP + 2 H+ + Diphosphate  (cytosol)

23. Guanylate kinase  GMPdATP (GK2), EC 2.7.4.8
   DATP + GMP <-> DADP + GDP  (cytosol)
   Genes: NP_bin_56_GM000184

24. GMP synthase (GMPS), EC 6.3.5.2
   ATP + Ammonium + Xanthosine 5'-phosphate -> AMP + GMP + 2 H+ + Diphosphate  (cytosol)

25. Orotidine-5'-phosphate decarboxylase (OMPDC), EC 4.1.1.23
   H+ + Orotidine 5'-phosphate -> CO2 + UMP  (cytosol)
   Genes: NP_bin_56_GM001786

26. Phosphoribosylaminoimidazolesuccinocarboxamide synthase (PRASCSi), EC 6.3.2.6
   5-amino-1-(5-phospho-D-ribosyl)imidazole-4-carboxylate + L-Aspartate + ATP -> (S)-2-[5-Amino-1-(5-phospho-D-ribosyl)imidazole-4-carboxamido]succinate + ADP + H+ + Phosphate  (cytosol)
   Genes: NP_bin_56_GM001435